One subsystem of 1496.6002.PATRIC.KEGGprot.bhi (csbl/cdifficile_diet_interactions), a genome-scale metabolic model of an organism or community that the file does not name: 12 reactions and 37 genes.
The model file names no subsystems; reactions are grouped by the subsystem or pathway that their identifiers have in BiGG, VMH, KEGG or MetaCyc, so a group may be only a fragment of its pathway.
Gene identifiers with a prefix, such as lacy:A4V08_35160, appear to be sequence matches in KEGG and can belong to other species.

reaction | equation | compartment | EC | gene rule | PMID
N-Succinyl-LL-2,6-diaminoheptanedioate amidohydrolase | N-Succinyl-L-2,6-diaminopimelate + H2O <=> Succinate + LL-2,6-Diaminopimelate | cytosol | 3.5.1.18 | lacy:A4V08_35160 or puf:UFO1_1051 or jeh:EJN90_09380 or pdc:CDIF630_00257 or tli:Tlie_0019 or pub:SAR11_0462 or plx:CW734_04390 or bsj:UP17_02535 or cdf:CD630_02910 or cdc:CD196_1852 | -
N6-Acetyl-LL-2,6-diaminoheptanedioate amidohydrolase | N-acetyl-LL-2,6-diaminopimelate + H2O <=> LL-2,6-Diaminopimelate + Acetate | cytosol | 3.5.1.47 | mpz:Marpi_0578 or cdf:CD630_32210 | -
DAPE | LL-2,6-Diaminopimelate <=> meso-2,6-Diaminopimelate | cytosol | 5.1.1.7 | cdf:CD630_25900 | -
DAP-decarboxylase | meso-2,6-Diaminopimelate + H+ => L-Lysine + CO2 | cytosol | 4.1.1.20 | cdf:CD630_18080 or cdf:CD630_20530 or caer:CSV91_01285 | -
Udp-N-Acetylmuramoyl-L-Alanyl-D-Glutamate:(L)-Meso-2,6-Diaminoheptanedioate Gamma-Ligase (Adp-Forming) | ATP + meso-2,6-Diaminopimelate + UDP-N-acetylmuramoyl-L-alanyl-D-glutamate => UDP-N-acetylmuramoyl-L-alanyl-D-gamma-glutamyl-meso-2-6-diaminopimelate + ADP + Phosphate + H+ | cytosol | 6.3.2.13 | smur:BWP33_05770 or cdf:CD630_26640 | -
UDP-N-acetylmuramoyl-L-alanyl-D-glutamyl-meso-2,6-diaminopimeloyl-D-alanyl-D-alanine synthetase | ATP + Ala-Ala + UDP-N-acetylmuramoyl-L-alanyl-D-gamma-glutamyl-meso-2-6-diaminopimelate <=> ADP + Phosphate + UDP-N-acetylmuramoyl-L-alanyl-D-glutamyl-6-carboxy-L-lysyl-D-alanyl- D-alanine + H+ | cytosol | 6.3.2.10, 6.3.2.15 | halk:CUU95_12670 or cdf:CD630_26550 or thu:AC731_011185 or dsf:UWK_01734 | -
2-Aminoadipic Aminotransferase | L-2-Aminoadipate + 2-Oxoglutarate <=> 2-Oxoadipate + L-Glutamate | cytosol | 2.6.1.39 | dai:Desaci_2415 or pdc:CDIF630_02666 or aoe:Clos_1183 or mas:Mahau_2250 or dgi:Desgi_0526 or roc:HF520_02675 or emo:DM558_07875 or meg:DKB62_08340 or cdrk:B9W14_12950 or cdf:CD630_36640 | -
N-Succinyl-L-2,6-Diaminoheptanedioate:2-Oxoglutarate Amino-Transferase | 2-Oxoglutarate + N-Succinyl-L-2,6-diaminopimelate <=> L-Glutamate + N-Succinyl-L-2-amino-6-oxopimelate | cytosol | 2.6.1.17 | cdc:CD196_1901 | -
Succinyl-Coa:2,3,4,5-Tetrahydropyridine-2,6-Dicarboxylate N-Succinyltransferase | H2O + Succinyl-CoA + tetrahydrodipicolinate <=> N-Succinyl-L-2-amino-6-oxopimelate + CoA | cytosol | 2.3.1.117 | cdf:CD630_32270 | -
(S)-2,3,4,5-tetrahydropyridine-2,6-dicarboxylate:NAD(P)+ oxidoreductase | tetrahydrodipicolinate + NAD <=> Dihydrodipicolinate + NADH + H+ | cytosol | 1.3.1.26 | cdf:CD630_32290 or cdf:CD630_32260 | -
(S)-2,3,4,5-tetrahydropyridine-2,6-dicarboxylate:NAD(P)+ oxidoreductase | NADP + tetrahydrodipicolinate <=> NADPH + H+ + Dihydrodipicolinate | cytosol | 1.3.1.26 | cdf:CD630_32290 or cdf:CD630_32260 | -
Homocitrate Synthase | H2O + Acetyl-CoA + 2-Oxoglutarate => Homocitrate + CoA + H+ | cytosol | 2.3.3.14, 4.1.3.21 | cdf:CD630_08320 | -

Subsystem: Lysine biosynthesis